Phenylalanine metabolism in Staphylococcus epidermidis NIHLM070
Subsystem of AGORA2 Staphylococcus epidermidis NIHLM070, a genome-scale metabolic model of Staphylococcus epidermidis NIHLM070, version 2.01. It holds 10 reactions and 9 genes.

1. 3-deoxy-D-arabino-heptulosonate 7-phosphate synthetase (DDPA), EC 4.1.2.15
   D-Erythrose 4-phosphate + H2O + Phosphoenolpyruvate → 2-Dehydro-3-deoxy-D-arabino-heptonate 7-phosphate + phosphate  (cytosol)
   Genes: unknown genes and Staphylococcus_epidermidis_NIHLM070__.RAST.CDS.1031

2. 3-dehydroquinate synthase (DHQS), EC 4.2.3.4
   2-Dehydro-3-deoxy-D-arabino-heptonate 7-phosphate → 3-Dehydroquinate + phosphate  (cytosol)
   Genes: Staphylococcus_epidermidis_NIHLM070__.RAST.CDS.769

3. 3-dehydroquinate dehydratase, irreversible (DHQTi), EC 4.2.1.10
   3-Dehydroquinate → 3-Dehydroshikimate + H2O  (cytosol)
   Genes: Staphylococcus_epidermidis_NIHLM070__.RAST.CDS.2050

4. shikimate dehydrogenase (SHK3Dr), EC 1.1.1.25
   3-Dehydroshikimate + H+ + NADPH ⇌ NADP+ + Shikimate  (cytosol)
   Genes: Staphylococcus_epidermidis_NIHLM070__.RAST.CDS.901

5. shikimate kinase (SHKK), EC 2.7.1.71
   ATP + Shikimate → ADP + H+ + Shikimate 5-phosphate  (cytosol)
   Genes: Staphylococcus_epidermidis_NIHLM070__.RAST.CDS.839

6. 3-phosphoshikimate 1-carboxyvinyltransferase (PSCVT), EC 2.5.1.19
   Phosphoenolpyruvate + Shikimate 5-phosphate ⇌ 5-O-(1-Carboxyvinyl)-3-phosphoshikimate + phosphate  (cytosol)
   Genes: Staphylococcus_epidermidis_NIHLM070__.RAST.CDS.768

7. chorismate synthase (CHORS), EC 4.2.3.5
   5-O-(1-Carboxyvinyl)-3-phosphoshikimate → chorismate + phosphate  (cytosol)
   Genes: Staphylococcus_epidermidis_NIHLM070__.RAST.CDS.770

8. L-arogenate:2-oxoglutarate aminotransferase (LARGNAT), EC 2.6.1.57
   L-Arogenate + Oxaloacetate ⇌ L-aspartate + Prephenate  (cytosol)
   Genes: Staphylococcus_epidermidis_NIHLM070__.RAST.CDS.2143

9. prephenate dehydratase (PPNDH), EC 4.2.1.51
   H+ + Prephenate → CO2 + H2O + keto-phenylpyruvate  (cytosol)
   Genes: Staphylococcus_epidermidis_NIHLM070__.RAST.CDS.1886

10. Phenylalanine Transaminase (PHETA1), EC 2.6.1.1, 2.6.1.42, 2.6.1.5, 2.6.1.57, 2.6.1.58, 2.6.1.9
   2-Oxoglutarate + L-phenylalanine ⇌ L-glutamate + keto-phenylpyruvate  (cytosol)
   Genes: Staphylococcus_epidermidis_NIHLM070__.RAST.CDS.2143 and Staphylococcus_epidermidis_NIHLM070__.RAST.CDS.2143

Genes: Staphylococcus_epidermidis_NIHLM070__.RAST.CDS.770, Staphylococcus_epidermidis_NIHLM070__.RAST.CDS.1031, Staphylococcus_epidermidis_NIHLM070__.RAST.CDS.769, Staphylococcus_epidermidis_NIHLM070__.RAST.CDS.2050, Staphylococcus_epidermidis_NIHLM070__.RAST.CDS.2143, Staphylococcus_epidermidis_NIHLM070__.RAST.CDS.1886, Staphylococcus_epidermidis_NIHLM070__.RAST.CDS.768, Staphylococcus_epidermidis_NIHLM070__.RAST.CDS.901, Staphylococcus_epidermidis_NIHLM070__.RAST.CDS.839